matlab (sysbiolux/ISB705MetabolicNetworkModeling): Vitamin C metabolism
Organism: Homo sapiens
10 reactions and 10 genes.

1. Gluconolactonase, Endoplasmic Reticulum, EC 3.1.1.17
   H+ + L-Gulonate ⇌ H2O + L-Gulono-1,4-Lactone  (endoplasmic reticulum)
   Evidence: PMID 9296457

2. Glucuronolactone Reductase, EC 1.1.1.20
   NADP+ + L-Gulono-1,4-Lactone ⇌ H+ + NADPH + D-Glucurono-6,3-Lactone  (cytosol)

3. D-Glucuronolactone:NAD+ Oxidoreductase, EC 1.2.1.5
   2 H2O + NAD+ + D-Glucurono-6,3-Lactone → 3 H+ + NADH + D-Glucarate  (cytosol)
   Genes: ALDH9A1 or ALDH1A3 or ALDH3A2 or ALDH1A2 or ALDH3A1 or ALDH1A2 or ALDH1A1 or ALDH3B1 or ALDH1A2 or ALDH3B2
   Evidence: PMID 3779687

4. Uronolactonase, Endoplasmic Reticulum, EC 3.1.1.19
   H+ + D-Glucuronate ⇌ H2O + D-Glucurono-6,3-Lactone  (endoplasmic reticulum)
   Evidence: PMID 13587494

5. RE2898C, EC 1.1.1.188
   Monodehydroascorbate → Dehydroascorbide  (cytosol)
   Evidence: PMID 11160563

6. L-Dehydroascorbate Lactonohydrolase, EC 3.1.1.17
   H2O + Dehydroascorbide → H+ + (4R,5S)-4,5,6-Trihydroxy-2,3-Dioxohexanoate  (cytosol)
   Evidence: PMID 9296457

7. 2, 3-Dioxo-L-Gulonate:Hydrogen Peroxide Oxireductase
   Hydrogen Peroxide + (4R,5S)-4,5,6-Trihydroxy-2,3-Dioxohexanoate → 2 H+ + Oxalate + L-Threonate  (cytosol)
   Evidence: PMID 10727845, 9296457

8. Dehydroascorbate Reductase, EC 1.6.5.4
   NADPH + Dehydroascorbide → NADP+ + L-Ascorbate  (cytosol)
   Genes: GLRX or GLRX2 or GLRX2
   Evidence: PMID 11297543

9. Ascorbic Acid Oxidase
   3 H+ + L-Ascorbate + 2 Superoxide → 2 Hydrogen Peroxide + Dehydroascorbide  (cytosol)

10. Glutathione Dehydrogenase (Dehydroascorbate Reductase), EC 1.8.5.1
   Dehydroascorbide + 2 Reduced Glutathione → H+ + L-Ascorbate + Glutathione Disulfide (Oxidized Glutathione)  (cytosol)
   Evidence: PMID 15970797, 16399380
   Note: NCD. activity catalyzed by GSTO2-2

Genes: GLRX, GLRX2, ALDH9A1, ALDH1A3, ALDH3A2, ALDH1A2, ALDH3A1, ALDH1A1, ALDH3B1, ALDH3B2